One subsystem of AGORA2 Streptococcus agalactiae STIR CD 14, a genome-scale metabolic model of Streptococcus agalactiae STIR CD 14, version 2.01: 469 reactions and 132 genes (part 2 of 3).

reaction | equation | compartment | EC | gene rule | PMID
diacetyl transport out via proton antiport | Diacetyl [cytosol] + proton [extracellular space] → Diacetyl [extracellular space] + proton [cytosol] | several | - | - | -
M-diaminopimelic acid ABC transport | meso-2,6-Diaminoheptanedioate [extracellular space] + ATP [cytosol] + Water [cytosol] → meso-2,6-Diaminoheptanedioate [cytosol] + ADP [cytosol] + proton [cytosol] + hydrogenphosphate [cytosol] | several | - | - | -
Glucuronate transport in via proton symport Diclofenac Acyl Glucuronide | Diclofenac Acyl Glucuronide [extracellular space] + proton [extracellular space] → Diclofenac Acyl Glucuronide [cytosol] + proton [cytosol] | several | - | - | -
beta-glucuronidase reaction product export Diclofenac | Diclofenac [cytosol] → Diclofenac [extracellular space] | several | - | - | -
Glucuronate transport in via proton symport Di-N-Desethylamiodarone Glucuronide Conjugate (DDEA_Glc) | Di-N-Desethylamiodarone Glucuronide Conjugate (DDEA_Glc) [extracellular space] + proton [extracellular space] → Di-N-Desethylamiodarone Glucuronide Conjugate (DDEA_Glc) [cytosol] + proton [cytosol] | several | - | - | -
beta-glucuronidase reaction product export Di-N-Desethylamiodarone (DDEA) | Di-N-Desethylamiodarone (DDEA) [cytosol] → Di-N-Desethylamiodarone (DDEA) [extracellular space] | several | - | - | -
Glucuronate transport in via proton symport Desmethylastemozole Glucuronide | Desmethylastemozole Glucuronide [extracellular space] + proton [extracellular space] → Desmethylastemozole Glucuronide [cytosol] + proton [cytosol] | several | - | - | -
beta-glucuronidase reaction product export Desmethylastemizole | Desmethylastemizole [cytosol] → Desmethylastemizole [extracellular space] | several | - | - | -
Gemcitabine (2,2-difluorodeoxycytidine) Purine nucleoside ABC transporter | ATP [cytosol] + Gemcitabine [extracellular space] + Water [cytosol] → ADP [cytosol] + Gemcitabine [cytosol] + proton [cytosol] + hydrogenphosphate [cytosol] | several | - | 1154848.3.958_25.peg or 1154848.3.959_24.peg or 1154848.3.960_23.peg or 1154848.3.961_22.peg or 1154848.3.967_23.peg | -
2,2-Difluorodeoxyuridine export | 2,2-Difluorodeoxyuridine [cytosol] → 2,2-Difluorodeoxyuridine [extracellular space] | several | - | 1154848.3.958_25.peg or 1154848.3.959_24.peg or 1154848.3.960_23.peg or 1154848.3.961_22.peg or 1154848.3.967_23.peg | -
Glucuronate transport in via proton symport Digoxin 16-Glucuronide | Digoxin 16-Glucuronide [extracellular space] + proton [extracellular space] → Digoxin 16-Glucuronide [cytosol] + proton [cytosol] | several | - | - | -
beta-glucuronidase reaction product export Digoxin | Digoxin [cytosol] → Digoxin [extracellular space] | several | - | - | -
Glucuronate transport in via proton symport Deleobuvir Glucuronide | Deleobuvir Glucuronide [extracellular space] + proton [extracellular space] → Deleobuvir Glucuronide [cytosol] + proton [cytosol] | several | - | - | -
beta-glucuronidase reaction product export Deleobuvir | Deleobuvir [cytosol] → Deleobuvir [extracellular space] | several | - | - | -
beta-glucuronidase reaction product export 5-O-Desmethyl Donepezil | 5-O-Desmethyl Donepezil [cytosol] → 5-O-Desmethyl Donepezil [extracellular space] | several | - | - | -
beta-glucuronidase reaction product export 6-O-Desmethyldonepezil | 6-O-Desmethyldonepezil [cytosol] → 6-O-Desmethyldonepezil [extracellular space] | several | - | - | -
Glucuronate transport in via proton symport Donepezil Metabolite M11 | Donepezil Metabolite M11 [extracellular space] + proton [extracellular space] → Donepezil Metabolite M11 [cytosol] + proton [cytosol] | several | - | - | -
Glucuronate transport in via proton symport Donepezil Metabolite M12 | Donepezil Metabolite M12 [extracellular space] + proton [extracellular space] → Donepezil Metabolite M12 [cytosol] + proton [cytosol] | several | - | - | -
Glucuronate transport in via proton symport Donepezil Metabolite M13 | Donepezil Metabolite M13 [extracellular space] + proton [extracellular space] → Donepezil Metabolite M13 [cytosol] + proton [cytosol] | several | - | - | -
Glucuronate transport in via proton symport Donepezil Metabolite M14 | Donepezil Metabolite M14 [extracellular space] + proton [extracellular space] → Donepezil Metabolite M14 [cytosol] + proton [cytosol] | several | - | - | -
beta-glucuronidase reaction product export Donepezil Metabolite M9 | Donepezil Metabolite M9 [cytosol] → Donepezil Metabolite M9 [extracellular space] | several | - | - | -
Glucuronate transport in via proton symport Etravarine Dihydroxylated Glucuronide | Etravarine Dihydroxylated Glucuronide [extracellular space] + proton [extracellular space] → Etravarine Dihydroxylated Glucuronide [cytosol] + proton [cytosol] | several | - | - | -
beta-glucuronidase reaction product export Etravarine Dihydroxylated (M4  M5  M6) | Etravarine Dihydroxylated (M4, M5, M6) [cytosol] → Etravarine Dihydroxylated (M4, M5, M6) [extracellular space] | several | - | - | -
Glucuronate transport in via proton symport Dihydroxyvoriconazole Glucuronide | Dihydroxyvoriconazole Glucuronide [extracellular space] + proton [extracellular space] → Dihydroxyvoriconazole Glucuronide [cytosol] + proton [cytosol] | several | - | - | -
beta-glucuronidase reaction product export Dihydroxyvoriconazole | Dihydroxyvoriconazole [cytosol] → Dihydroxyvoriconazole [extracellular space] | several | - | - | -
Deoxyribose transport via ABC system | ATP [cytosol] + 2-deoxy-D-ribose [extracellular space] + Water [cytosol] → ADP [cytosol] + 2-deoxy-D-ribose [cytosol] + proton [cytosol] + hydrogenphosphate [cytosol] | several | - | SAG0124_RS113925 and SAG0124_RS113930 and SAG0124_RS113920 and SAG0124_RS113935 | -
Glucuronate transport in via proton symport Dextrorphan O-Glucuronide | Dextrorphan O-Glucuronide [extracellular space] + proton [extracellular space] → Dextrorphan O-Glucuronide [cytosol] + proton [cytosol] | several | - | - | -
beta-glucuronidase reaction product export Dextrorphan | Dextrorphan [cytosol] → Dextrorphan [extracellular space] | several | - | - | -
D-Lactate Transport via Proton Symport | proton [extracellular space] + D-lactate [extracellular space] ⇌ proton [cytosol] + D-lactate [cytosol] | several | - | - | -
Glucuronate transport in via proton symport Efavirenz Glucuronide | Efavirenz Glucuronide [extracellular space] + proton [extracellular space] → Efavirenz Glucuronide [cytosol] + proton [cytosol] | several | - | - | -
beta-glucuronidase reaction product export Efavirenz | Efavirenz [cytosol] → Efavirenz [extracellular space] | several | - | - | -
Glucuronate transport in via proton symport Eltrombopag Glucuronide (M2) | Eltrombopag Glucuronide (M2) [extracellular space] + proton [extracellular space] → Eltrombopag Glucuronide (M2) [cytosol] + proton [cytosol] | several | - | - | -
Glucuronate transport in via proton symport Eltrombopag M3 (Glucuronide Conjugate) | Eltrombopag M3 (Glucuronide Conjugate) [extracellular space] + proton [extracellular space] → Eltrombopag M3 (Glucuronide Conjugate) [cytosol] + proton [cytosol] | several | - | - | -
Glucuronate transport in via proton symport Eltrombopag M4 (Glucuronide Conjugate) | Eltrombopag M4 (Glucuronide Conjugate) [extracellular space] + proton [extracellular space] → Eltrombopag M4 (Glucuronide Conjugate) [cytosol] + proton [cytosol] | several | - | - | -
beta-glucuronidase reaction product export Eltrombopag | Eltrombopag [cytosol] → Eltrombopag [extracellular space] | several | - | - | -
beta-glucuronidase reaction product export estradiol | Estradiol c [cytosol] → Estradiol c [extracellular space] | several | - | - | -
beta-glucuronidase reaction product export estriol | Estriol c [cytosol] → Estriol c [extracellular space] | several | - | - | -
beta-glucuronidase reaction product export estrone | Estrone cytosol [cytosol] → Estrone cytosol [extracellular space] | several | - | - | -
ethanol reversible transport via proton symport | Ethanol [extracellular space] + proton [extracellular space] ⇌ Ethanol [cytosol] + proton [cytosol] | several | - | - | -
Glucuronate transport in via proton symport Ezetimibe Glucuronide | Ezetimibe Glucuronide [extracellular space] + proton [extracellular space] → Ezetimibe Glucuronide [cytosol] + proton [cytosol] | several | - | - | -
beta-glucuronidase reaction product export Ezetimibe | Ezetimibe [cytosol] → Ezetimibe [extracellular space] | several | - | - | -
iron (II) transport via ABC system | ATP [cytosol] + Fe2+ [extracellular space] + Water [cytosol] → ADP [cytosol] + Fe2+ [cytosol] + proton [cytosol] + hydrogenphosphate [cytosol] | several | - | - | -
iron (III) transport via ABC system | ATP [cytosol] + Fe3+ [extracellular space] + Water [cytosol] → ADP [cytosol] + Fe3+ [cytosol] + proton [cytosol] + hydrogenphosphate [cytosol] | several | 3.6.3.30 | - | -
Ferrichrome transport via ABC module | ATP [cytosol] + Ferrichrome [extracellular space] + Water [cytosol] → ADP [cytosol] + Ferrichrome [cytosol] + proton [cytosol] + hydrogenphosphate [cytosol] | several | - | unknown genes and SAG0124_RS120720) or unknown genes and (SAG0124_RS111655 or SAG0124_RS120710) and unknown gene) | -
iron (III) dicitrate transport via ABC system | ATP [cytosol] + 2 Citrate [extracellular space] + Fe3+ [extracellular space] + Water [cytosol] → ADP [cytosol] + 2 Citrate [cytosol] + Fe3+ [cytosol] + proton [cytosol] + hydrogenphosphate [cytosol] | several | - | SAG0124_RS120705 | -
formate transport via diffusion | Formate [extracellular space] ⇌ Formate [cytosol] | several | - | - | -
D-fructose transport via PEP:Pyr PTS | D-Fructose [extracellular space] + Phosphoenolpyruvate [cytosol] → D-Fructose 1-phosphate [cytosol] + Pyruvate [cytosol] | several | - | SAG0124_RS115895 and (SAG0124_RS118250 or SAG0124_RS114960) and SAG0124_RS114960 and SAG0124_RS114960 and unknown gene | -
Glucuronate transport in via proton symport fluvstatin-glucuronide | fluvstatin-glucuronide [extracellular space] + proton [extracellular space] → fluvstatin-glucuronide [cytosol] + proton [cytosol] | several | - | - | -
Glucuronate transport in via proton symport des-isopropyl-dihydro-fluvastatin-tetranor-glucuronide | des-isopropyl-dihydro-fluvastatin-tetranor-glucuronide [extracellular space] + proton [extracellular space] → des-isopropyl-dihydro-fluvastatin-tetranor-glucuronide [cytosol] + proton [cytosol] | several | - | - | -
beta-glucuronidase reaction product export des-isopropyl-dihydro-fluvastatin-tetranor | des-isopropyl-dihydro-fluvastatin-tetranor [cytosol] → des-isopropyl-dihydro-fluvastatin-tetranor [extracellular space] | several | - | - | -
beta-glucuronidase reaction product export fluvastatin | fluvastatin [cytosol] → fluvastatin [extracellular space] | several | - | - | -
Galactitol transport via PEP:Pyr PTS | galactitol [extracellular space] + Phosphoenolpyruvate [cytosol] → Galactitol 1-phosphate [cytosol] + Pyruvate [cytosol] | several | - | unknown gene and (SAG0124_RS118665 or SAG0124_RS118690) and SAG0124_RS118675 and SAG0124_RS115895 and (SAG0124_RS118685 or SAG0124_RS118670 or SAG0124_RS117840) | -
D-galactose transport via ABC system | ATP [cytosol] + D-Galactose [extracellular space] + Water [cytosol] → ADP [cytosol] + D-Galactose [cytosol] + proton [cytosol] + hydrogenphosphate [cytosol] | several | 3.6.3.17 | - | -
D-glucosamine transport via PEP:Pyr PTS | D-Glucosamine [extracellular space] + Phosphoenolpyruvate [cytosol] → D-Glucosamine 6-phosphate [cytosol] + Pyruvate [cytosol] | several | - | SAG0124_RS115895 and unknown gene | -
gbbtn[c] ABC transport | ATP [cytosol] + gamma-butyrobetaine [extracellular space] + Water [cytosol] → ADP [cytosol] + gamma-butyrobetaine [cytosol] + proton [cytosol] + hydrogenphosphate [cytosol] | several | - | SAG0124_RS117880 and SAG0124_RS117875 and SAG0124_RS117880 | -
Glucuronate transport in via proton symport glucuronide-conjugate of 3-methoxy-acetaminophen | glucuronide-conjugate of 3-methoxy-acetaminophen [extracellular space] + proton [extracellular space] → glucuronide-conjugate of 3-methoxy-acetaminophen [cytosol] + proton [cytosol] | several | - | - | -
glucuronate transport in via proton symport | D-glucuronate [extracellular space] + proton [extracellular space] ⇌ D-glucuronate [cytosol] + proton [cytosol] | several | - | - | -
D-glucose transport via ABC system | ATP [cytosol] + D-glucose [extracellular space] + Water [cytosol] → ADP [cytosol] + D-glucose [cytosol] + proton [cytosol] + hydrogenphosphate [cytosol] | several | 3.6.3.17 | SAG0124_RS117555 | -
D-glucose transport via PEP:Pyr PTS | D-glucose [extracellular space] + Phosphoenolpyruvate [cytosol] → D-Glucose 6-phosphate [cytosol] + Pyruvate [cytosol] | several | - | (unknown gene and SAG0124_RS115895 and unknown genes or (SAG0124_RS117390 and SAG0124_RS117390) | -
L-glutamine transport via ABC system | ATP [cytosol] + L-glutamine [extracellular space] + Water [cytosol] → ADP [cytosol] + L-glutamine [cytosol] + proton [cytosol] + hydrogenphosphate [cytosol] | several | 3.6.3.21 | 1154848.3.1891_24.peg | -
Glucuronate transport in via proton symport Galantamine Glucuronide | Galantamine Glucuronide [extracellular space] + proton [extracellular space] → Galantamine Glucuronide [cytosol] + proton [cytosol] | several | - | - | -
beta-glucuronidase reaction product export Galantamine | Galantamine [cytosol] → Galantamine [extracellular space] | several | - | - | -
L-glutamate transport via proton symport, reversible | L-glutamate [extracellular space] + proton [extracellular space] ⇌ L-glutamate [cytosol] + proton [cytosol] | several | - | - | -
Glycyl-L-asparagine transport via ABC system | ATP [cytosol] + Glycyl-L-asparagine [extracellular space] + Water [cytosol] → ADP [cytosol] + Glycyl-L-asparagine [cytosol] + proton [cytosol] + hydrogenphosphate [cytosol] | several | - | SAG0124_RS117040 or (SAG0124_RS117030 or SAG0124_RS112205) or (SAG0124_RS112200 or SAG0124_RS117035) or (SAG0124_RS120865 or SAG0124_RS117020) | -
Glycyl-L-aspartate transport via ABC system | ATP [cytosol] + Glycyl-L-aspartate [extracellular space] + Water [cytosol] → ADP [cytosol] + Glycyl-L-aspartate [cytosol] + proton [cytosol] + hydrogenphosphate [cytosol] | several | - | SAG0124_RS117040 or (SAG0124_RS117030 or SAG0124_RS112205) or (SAG0124_RS117035 or SAG0124_RS112200) or (SAG0124_RS120865 or SAG0124_RS117020) | -
Glycine betaine transport via ABC system | ATP [cytosol] + glycine betaine [extracellular space] + Water [cytosol] → ADP [cytosol] + glycine betaine [cytosol] + proton [cytosol] + hydrogenphosphate [cytosol] | several | - | (SAG0124_RS117880 and SAG0124_RS117875 and SAG0124_RS117880) or SAG0124_RS119575 or SAG0124_RS0110715 or SAG0124_RS117875 | -
Glycine betaine transport via proton symport, reversible | glycine betaine [extracellular space] + proton [extracellular space] ⇌ glycine betaine [cytosol] + proton [cytosol] | several | - | SAG0124_RS120010 or SAG0124_RS120005 | -
glycerol-3-phosphate transport in via proton symport | Glycerol 3-phosphate [extracellular space] + proton [extracellular space] ⇌ Glycerol 3-phosphate [cytosol] + proton [cytosol] | several | - | SAG0124_RS111855 | -
Gly-Cys ABC transporter | ATP [cytosol] + Gly-Cys [extracellular space] + Water [cytosol] → ADP [cytosol] + Gly-Cys [cytosol] + proton [cytosol] + hydrogenphosphate [cytosol] | several | - | SAG0124_RS117040 or (SAG0124_RS117030 or SAG0124_RS112205) or (SAG0124_RS117035 or SAG0124_RS112200) or (SAG0124_RS117020 or SAG0124_RS120865) | -
Glycerol Transport via Channel | Glycerol [cytosol] ⇌ Glycerol [extracellular space] | several | - | SAG0124_RS112795 or QOR44_RS01580 or SAG0124_RS119355 | -
Glycyl-L-glutamine transport via ABC system | ATP [cytosol] + Glycyl-L-glutamine [extracellular space] + Water [cytosol] → ADP [cytosol] + Glycyl-L-glutamine [cytosol] + proton [cytosol] + hydrogenphosphate [cytosol] | several | - | SAG0124_RS117040 or (SAG0124_RS112205 or SAG0124_RS117030) or (SAG0124_RS117035 or SAG0124_RS112200) or (SAG0124_RS120865 or SAG0124_RS117020) | -
Glycyl-L-glutamate transport via ABC system | ATP [cytosol] + Glycyl-L-glutamate [extracellular space] + Water [cytosol] → ADP [cytosol] + Glycyl-L-glutamate [cytosol] + proton [cytosol] + hydrogenphosphate [cytosol] | several | - | SAG0124_RS117040 or (SAG0124_RS117030 or SAG0124_RS112205) or (SAG0124_RS112200 or SAG0124_RS117035) or (SAG0124_RS117020 or SAG0124_RS120865) | -
Transport of Glycylleucine by the Apical Pept1 Amino Acid Transporters | Glycylleucine [extracellular space] + proton [extracellular space] → Glycylleucine [cytosol] + proton [cytosol] | several | - | SAG0124_RS117040 or (SAG0124_RS117030 or SAG0124_RS112205) or (SAG0124_RS117035 or SAG0124_RS112200) or (SAG0124_RS120865 or SAG0124_RS117020) | -
Glycyl-L-methionine transport via ABC system | ATP [cytosol] + Glycyl-L-methionine [extracellular space] + Water [cytosol] → ADP [cytosol] + Glycyl-L-methionine [cytosol] + proton [cytosol] + hydrogenphosphate [cytosol] | several | - | SAG0124_RS117040 or (SAG0124_RS112205 or SAG0124_RS117030) or (SAG0124_RS117035 or SAG0124_RS112200) or (SAG0124_RS120865 or SAG0124_RS117020) | -
Glycyl-L-phenylalanine transport via ABC system | ATP [cytosol] + Glycylphenylalanine [extracellular space] + Water [cytosol] → ADP [cytosol] + Glycylphenylalanine [cytosol] + proton [cytosol] + hydrogenphosphate [cytosol] | several | - | SAG0124_RS117040 or (SAG0124_RS112205 or SAG0124_RS117030) or (SAG0124_RS112200 or SAG0124_RS117035) or (SAG0124_RS117020 or SAG0124_RS120865) | -
Glycyl-L-proline transport via ABC system | ATP [cytosol] + Glycylproline [extracellular space] + Water [cytosol] → ADP [cytosol] + Glycylproline [cytosol] + proton [cytosol] + hydrogenphosphate [cytosol] | several | - | SAG0124_RS117040 or (SAG0124_RS112205 or SAG0124_RS117030) or (SAG0124_RS112200 or SAG0124_RS117035) or (SAG0124_RS120865 or SAG0124_RS117020) | -
Glycyl-L-tyrosine transport via ABC system | ATP [cytosol] + Glycyl-L-tyrosine [extracellular space] + Water [cytosol] → ADP [cytosol] + Glycyl-L-tyrosine [cytosol] + proton [cytosol] + hydrogenphosphate [cytosol] | several | - | SAG0124_RS117040 or (SAG0124_RS117030 or SAG0124_RS112205) or (SAG0124_RS117035 or SAG0124_RS112200) or (SAG0124_RS117020 or SAG0124_RS120865) | -
Glucuronate transport in via proton symport Gemfibrozil 1-O-Beta-Glucuronide | Gemfibrozil 1-O-Beta-Glucuronide [extracellular space] + proton [extracellular space] → Gemfibrozil 1-O-Beta-Glucuronide [cytosol] + proton [cytosol] | several | - | - | -
Glucuronate transport in via proton symport M3 Glucuronide | M3 Glucuronide [extracellular space] + proton [extracellular space] → M3 Glucuronide [cytosol] + proton [cytosol] | several | - | - | -
beta-glucuronidase reaction product export Gemfibrozil M3 (Benzoic Acid Metabolite) | Gemfibrozil M3 (Benzoic Acid Metabolite) [cytosol] → Gemfibrozil M3 (Benzoic Acid Metabolite) [extracellular space] | several | - | - | -
Glucuronate transport in via proton symport M2 Glucuronide | M2 Glucuronide [extracellular space] + proton [extracellular space] → M2 Glucuronide [cytosol] + proton [cytosol] | several | - | - | -
beta-glucuronidase reaction product export Gemfibrozil M2 (Benzyl Alcohol Metabolite) | Gemfibrozil M2 (Benzyl Alcohol Metabolite) [cytosol] → Gemfibrozil M2 (Benzyl Alcohol Metabolite) [extracellular space] | several | - | - | -
Glucuronate transport in via proton symport M1 Glucuronide | M1 Glucuronide [extracellular space] + proton [extracellular space] → M1 Glucuronide [cytosol] + proton [cytosol] | several | - | - | -
beta-glucuronidase reaction product export Gemfibrozil M1 (4-Ring Hydroxylated Metabolite) | Gemfibrozil M1 (4-Ring Hydroxylated Metabolite) [cytosol] → Gemfibrozil M1 (4-Ring Hydroxylated Metabolite) [extracellular space] | several | - | - | -
beta-glucuronidase reaction product export Gemfibrozil | Gemfibrozil [cytosol] → Gemfibrozil [extracellular space] | several | - | - | -
Glucuronate transport in via proton symport glucuronide-thiomethyl-acetaminophen conjugate | glucuronide-thiomethyl-acetaminophen conjugate [extracellular space] + proton [extracellular space] → glucuronide-thiomethyl-acetaminophen conjugate [cytosol] + proton [cytosol] | several | - | - | -
H2O Transport via Diffusion | Water [extracellular space] ⇌ Water [cytosol] | several | - | - | -
Heme transport via ABC system | ATP [cytosol] + Water [cytosol] + Protoheme [extracellular space] → ADP [cytosol] + proton [cytosol] + Protoheme [cytosol] + hydrogenphosphate [cytosol] | several | 3.6.3.41 | - | -
Transport of L-Histidine by Y+ Transporter | L-histidine [cytosol] ⇌ L-histidine [extracellular space] | several | - | 1154848.3.1878_16.peg | -
Hydroxymethylpyrimidine transport via ABC | 4-Amino-5-hydroxymethyl-2-methylpyrimidine [extracellular space] + ATP [cytosol] + Water [cytosol] → 4-Amino-5-hydroxymethyl-2-methylpyrimidine [cytosol] + ADP [cytosol] + proton [cytosol] + hydrogenphosphate [cytosol] | several | - | 1154848.3.1496.peg | -
Glucuronate transport in via proton symport Hesperetin 3 7-Diglucuronide | proton [extracellular space] + Hesperetin 3,7-Diglucuronide [extracellular space] → proton [cytosol] + Hesperetin 3,7-Diglucuronide [cytosol] | several | - | - | -
Glucuronate transport in via proton symport Hesperetin 3-O-Glucuronide 7-Sulfate | proton [extracellular space] + Hesperetin 3-O-Glucuronide 7-Sulfate [extracellular space] → proton [cytosol] + Hesperetin 3-O-Glucuronide 7-Sulfate [cytosol] | several | - | - | -
beta-glucuronidase reaction product export Hesperetin 3-O-Sulfate | Hesperetin 3-O-Sulfate [cytosol] → Hesperetin 3-O-Sulfate [extracellular space] | several | - | - | -
Glucuronate transport in via proton symport Hesperetin 7-O-Glucuronide 3-Sulfate | proton [extracellular space] + Hesperetin 7-O-Glucuronide 3-Sulfate [extracellular space] → proton [cytosol] + Hesperetin 7-O-Glucuronide 3-Sulfate [cytosol] | several | - | - | -
beta-glucuronidase reaction product export Hesperetin 7-O-Sulfate | Hesperetin 7-O-Sulfate [cytosol] → Hesperetin 7-O-Sulfate [extracellular space] | several | - | - | -
beta-glucuronidase reaction product export Hesperetin | Hesperetin [cytosol] → Hesperetin [extracellular space] | several | - | - | -
Glucuronate transport in via proton symport ibuprofen acyl glucuronide | proton [extracellular space] + ibuprofen acyl glucuronide [extracellular space] → proton [cytosol] + ibuprofen acyl glucuronide [cytosol] | several | - | - | -
beta-glucuronidase reaction product export ibuprofen-S | ibuprofen-S [cytosol] → ibuprofen-S [extracellular space] | several | - | - | -
L-isoleucine transport via ABC system | ATP [cytosol] + Water [cytosol] + L-isoleucine [extracellular space] → ADP [cytosol] + proton [cytosol] + L-isoleucine [cytosol] + hydrogenphosphate [cytosol] | several | - | 1154848.3.1788_22.peg or 1154848.3.1789_23.peg or 1154848.3.1790_26.peg or 1154848.3.1791_25.peg or 1154848.3.1792_25.peg or 1154848.3.1793_24.peg | -
Transport of L-Isoleucine  via Diffusion | L-isoleucine [extracellular space] ⇌ L-isoleucine [cytosol] | several | - | 1154848.3.827_29.peg | -
L isoleucine transport in via proton symport | proton [extracellular space] + L-isoleucine [extracellular space] → proton [cytosol] + L-isoleucine [cytosol] | several | - | SAG0124_RS112725 or SAG0124_RS112365 | -
Transport of L-Isoleucine  via Sodium Symport | L-isoleucine [extracellular space] + Sodium [extracellular space] → L-isoleucine [cytosol] + Sodium [cytosol] | several | - | 1154848.3.1737_27.peg | -
Glucuronate transport in via proton symport Indomethacin Glucuronide | proton [extracellular space] + Indomethacin Glucuronide [extracellular space] → proton [cytosol] + Indomethacin Glucuronide [cytosol] | several | - | - | -
beta-glucuronidase reaction product export Indomethacin | Indomethacin [cytosol] → Indomethacin [extracellular space] | several | - | - | -
Glucuronate transport in via proton symport Indanyl Glucuronide M1 | proton [extracellular space] + Indanyl Glucuronide M1 [extracellular space] → proton [cytosol] + Indanyl Glucuronide M1 [cytosol] | several | - | - | -
beta-glucuronidase reaction product export Indinavir | Indinavir [cytosol] → Indinavir [extracellular space] | several | - | - | -
Glucuronate transport in via proton symport Isosorbide 5-Mononitrate 2-Beta-D-Glucuronide | proton [extracellular space] + Isosorbide 5-Mononitrate 2-Beta-D-Glucuronide [extracellular space] → proton [cytosol] + Isosorbide 5-Mononitrate 2-Beta-D-Glucuronide [cytosol] | several | - | - | -
beta-glucuronidase reaction product export Isosorbide 5-Mononitrate | Isosorbide 5-Mononitrate [cytosol] → Isosorbide 5-Mononitrate [extracellular space] | several | - | - | -
Glucuronate transport in via proton symport Ketoprofen Glucuronide | proton [extracellular space] + Ketoprofen Glucuronide [extracellular space] → proton [cytosol] + Ketoprofen Glucuronide [cytosol] | several | - | - | -
beta-glucuronidase reaction product export Ketoprofen (2-(3-Benzoylphenyl)Propionic Acid) | Ketoprofen (2-(3-Benzoylphenyl)Propionic Acid) [cytosol] → Ketoprofen (2-(3-Benzoylphenyl)Propionic Acid) [extracellular space] | several | - | - | -
L-leucine transport via ABC system | ATP [cytosol] + Water [cytosol] + L-leucine [extracellular space] → ADP [cytosol] + proton [cytosol] + L-leucine [cytosol] + hydrogenphosphate [cytosol] | several | - | 1154848.3.1788_22.peg or 1154848.3.1789_23.peg or 1154848.3.1790_26.peg or 1154848.3.1791_25.peg or 1154848.3.1792_25.peg or 1154848.3.1793_24.peg | -
L-leucine reversible transport via proton symport | proton [extracellular space] + L-leucine [extracellular space] ⇌ proton [cytosol] + L-leucine [cytosol] | several | - | SAG0124_RS112365 or SAG0124_RS112725 | -
Transport of L-Leucine via Sodium Symport | L-leucine [extracellular space] + Sodium [extracellular space] → L-leucine [cytosol] + Sodium [cytosol] | several | - | 1154848.3.1737_27.peg | -
beta-glucuronidase reaction product export Losartan-E3174/ losartan-M6 | Losartan-E3174/ losartan-M6 [cytosol] → Losartan-E3174/ losartan-M6 [extracellular space] | several | - | - | -
Glucuronate transport in via proton symport Losartan-N1-glucuronide | proton [extracellular space] + Losartan-N1-glucuronide [extracellular space] → proton [cytosol] + Losartan-N1-glucuronide [cytosol] | several | - | - | -
Glucuronate transport in via proton symport Losartan-M4 (glucuronide derivative) | proton [extracellular space] + Losartan-M4 (glucuronide derivative) [extracellular space] → proton [cytosol] + Losartan-M4 (glucuronide derivative) [cytosol] | several | - | - | -
Glucuronate transport in via proton symport Losartan-N2-glucuronide / Losartan-M7 | proton [extracellular space] + Losartan-N2-glucuronide / Losartan-M7 [extracellular space] → proton [cytosol] + Losartan-N2-glucuronide / Losartan-M7 [cytosol] | several | - | - | -
beta-glucuronidase reaction product export Losartan | Losartan [cytosol] → Losartan [extracellular space] | several | - | - | -
L-lysine reversible transport via proton symport | proton [extracellular space] + L-lysine [extracellular space] ⇌ proton [cytosol] + L-lysine [cytosol] | several | - | 1154848.3.852_25.peg | -
L-Lactate Reversible Transport via Proton Symport | proton [extracellular space] + L-lactate [extracellular space] ⇌ proton [cytosol] + L-lactate [cytosol] | several | - | - | -
maltohexaose transport via ABC system | ATP [cytosol] + Water [cytosol] + Maltohexaose [extracellular space] → ADP [cytosol] + proton [cytosol] + Maltohexaose [cytosol] + hydrogenphosphate [cytosol] | several | - | SAG0124_RS111880 or SAG0124_RS111885 or SAG0124_RS111875 | -
Maltotriose transport via ABC system | ATP [cytosol] + Water [cytosol] + maltotriose [extracellular space] → ADP [cytosol] + proton [cytosol] + maltotriose [cytosol] + hydrogenphosphate [cytosol] | several | 3.6.3 | unknown gene and SAG0124_RS111880 and SAG0124_RS111875 and SAG0124_RS111885 | -
maltose transport via ABC system | ATP [cytosol] + Water [cytosol] + Maltose [extracellular space] → ADP [cytosol] + proton [cytosol] + Maltose [cytosol] + hydrogenphosphate [cytosol] | several | 3.6.3.19 | SAG0124_RS117555 or (SAG0124_RS111880 and SAG0124_RS111885 and SAG0124_RS111875) | -
maltose transport via PEP:Pyr PTS | Maltose [extracellular space] + Phosphoenolpyruvate [cytosol] → Maltose 6-phosphate [cytosol] + Pyruvate [cytosol] | several | - | SAG0124_RS115895 and SAG0124_RS117390 and SAG0124_RS117390 and unknown gene | -
mannotriose transport via ABC transporter | ATP [cytosol] + Water [cytosol] + mannotriose (beta-1,4) [extracellular space] → ADP [cytosol] + proton [cytosol] + mannotriose (beta-1,4) [cytosol] + hydrogenphosphate [cytosol] | several | - | - | -
D-mannose transport via PEP:Pyr PTS | D-Mannose [extracellular space] + Phosphoenolpyruvate [cytosol] → D-Mannose 6-phosphate [cytosol] + Pyruvate [cytosol] | several | - | (SAG0124_RS118390 or SAG0124_RS117435) or (SAG0124_RS118400 and unknown gene and SAG0124_RS118400 and SAG0124_RS118395 and SAG0124_RS115895) | -
Glucuronate transport in via proton symport Midazolam-glucuronide | proton [extracellular space] + Midazolam-Glucuronide [extracellular space] → proton [cytosol] + Midazolam-Glucuronide [cytosol] | several | - | - | -
Glucuronate transport in via proton symport Midazolam Glucuronide | proton [extracellular space] + Midazolam Glucuronide [extracellular space] → proton [cytosol] + Midazolam Glucuronide [cytosol] | several | - | - | -
beta-glucuronidase reaction product export Midazolam | Midazolam [cytosol] → Midazolam [extracellular space] | several | - | - | -
L-methionyl-L-alanine transport via ABC system | ATP [cytosol] + Water [cytosol] + L-methionyl-L-alanine [extracellular space] → ADP [cytosol] + proton [cytosol] + L-methionyl-L-alanine [cytosol] + hydrogenphosphate [cytosol] | several | - | SAG0124_RS117040 or (SAG0124_RS112205 or SAG0124_RS117030) or (SAG0124_RS112200 or SAG0124_RS117035) or (SAG0124_RS120865 or SAG0124_RS117020) | -
D-methionine transport via ABC system | ATP [cytosol] + Water [cytosol] + D-Methionine [extracellular space] → ADP [cytosol] + proton [cytosol] + D-Methionine [cytosol] + hydrogenphosphate [cytosol] | several | - | unknown gene and (SAG0124_RS115670 or SAG0124_RS112750 or SAG0124_RS120905) and (SAG0124_RS115665 or SAG0124_RS112735) | -
L-methionine S-oxide transport via ABC system | ATP [cytosol] + Water [cytosol] + L-Methionine Sulfoxide [extracellular space] → ADP [cytosol] + proton [cytosol] + L-Methionine Sulfoxide [cytosol] + hydrogenphosphate [cytosol] | several | - | (SAG0124_RS115670 or SAG0124_RS120905 or SAG0124_RS112750) and unknown gene and (SAG0124_RS115665 or SAG0124_RS112735) | -
L-methionine R-oxide transport via ABC system | ATP [cytosol] + Water [cytosol] + L-methionine-R-sulfoxide [extracellular space] → ADP [cytosol] + proton [cytosol] + L-methionine-R-sulfoxide [cytosol] + hydrogenphosphate [cytosol] | several | - | (SAG0124_RS112735 or SAG0124_RS115665) and unknown gene and (SAG0124_RS112750 or SAG0124_RS120905 or SAG0124_RS115670) | -
L-methionine transport via ABC system | ATP [cytosol] + Water [cytosol] + L-methionine [extracellular space] → ADP [cytosol] + proton [cytosol] + L-methionine [cytosol] + hydrogenphosphate [cytosol] | several | - | 1154848.3.1110_25.peg or 1154848.3.1112_23.peg or 1154848.3.1739_26.peg or 1154848.3.1740_27.peg or 1154848.3.1741_28.peg or 1154848.3.334_23.peg or 1154848.3.352_23.peg | -
Glucuronate transport in via proton symport Misonidazole Glucuronide | proton [extracellular space] + Misonidazole Glucuronide [extracellular space] → proton [cytosol] + Misonidazole Glucuronide [cytosol] | several | - | - | -
beta-glucuronidase reaction product export Misonidazole | Misonidazole [cytosol] → Misonidazole [extracellular space] | several | - | - | -
Menaquinone secretion (menaquinone 7) | Menaquinone 7 [extracellular space] → Menaquinone 7 [cytosol] | several | - | - | -
mannitol transport via PEP:Pyr PTS | D-Mannitol [extracellular space] + Phosphoenolpyruvate [cytosol] → D-Mannitol 1-phosphate [cytosol] + Pyruvate [cytosol] | several | - | unknown gene and SAG0124_RS115895 and unknown genes | -
manganese transport via ABC system | ATP [cytosol] + Water [cytosol] + Mn2+ [extracellular space] → ADP [cytosol] + proton [cytosol] + Mn2+ [cytosol] + hydrogenphosphate [cytosol] | several | 3.6.3.35 | SAG0124_RS112265 and unknown gene and SAG0124_RS112260 and SAG0124_RS112270 | -
manganese transport in via proton symport | proton [extracellular space] + Mn2+ [extracellular space] → proton [cytosol] + Mn2+ [cytosol] | several | - | SAG0124_RS115525 | -
Glucuronate transport in via proton symport Morphine 3-Glucuronide | proton [extracellular space] + Morphine 3-Glucuronide [extracellular space] → proton [cytosol] + Morphine 3-Glucuronide [cytosol] | several | - | - | -
Glucuronate transport in via proton symport Morphine 6-Glucuronide | proton [extracellular space] + Morphine 6-Glucuronide [extracellular space] → proton [cytosol] + Morphine 6-Glucuronide [cytosol] | several | - | - | -
beta-glucuronidase reaction product export Morphine | Morphine [cytosol] → Morphine [extracellular space] | several | - | - | -
Glucuronate transport in via proton symport Metronidazole Beta-D-Glucuronide | proton [extracellular space] + Metronidazole Beta-D-Glucuronide [extracellular space] → proton [cytosol] + Metronidazole Beta-D-Glucuronide [cytosol] | several | - | - | -
beta-glucuronidase reaction product export Metronidazole | Metronidazole [cytosol] → Metronidazole [extracellular space] | several | - | - | -
Nicotinic acid transport in via ABC transporter | ATP [cytosol] + Water [cytosol] + Nicotinate [extracellular space] → ADP [cytosol] + proton [cytosol] + Nicotinate [cytosol] + hydrogenphosphate [cytosol] | several | - | 1154848.3.1769.peg | -
Sodium Proton Antiporter (H:Na Is 1:1) | proton [extracellular space] + Sodium [cytosol] ⇌ proton [cytosol] + Sodium [extracellular space] | several | - | (SAG0124_RS117690 or SAG0124_RS116445) or (unknown gene and (SAG0124_RS116445 or SAG0124_RS117690)) | -
Transport of Ammonium ion | Ammonium [extracellular space] ⇌ Ammonium [cytosol] | several | 3.2.1.18 | - | -
Glucuronate transport in via proton symport Nisoldipine (M5) Glucuronide | proton [extracellular space] + Nisoldipine (M5) Glucuronide [extracellular space] → proton [cytosol] + Nisoldipine (M5) Glucuronide [cytosol] | several | - | - | -
beta-glucuronidase reaction product export Nisoldipine (M5) | Nisoldipine (M5) [cytosol] → Nisoldipine (M5) [extracellular space] | several | - | - | -

Subsystem: Transport, extracellular